Tyrosine metabolism in Escherichia coli KTE88
Subsystem of AGORA2 Escherichia coli KTE88, a genome-scale metabolic model of Escherichia coli KTE88, version 2.01. It holds 9 reactions and 23 genes.

reaction | equation | compartment | EC | gene rule | PMID
34DHOXPEGOX: 3, 4-Dihydroxyphenylethyleneglycol:NAD+ Oxidoreductase | 3,4-Dihydroxymandelaldehyde + proton + Nicotinamide adenine dinucleotide - reduced <=> 3,4-Dihydroxyphenylethyleneglycol + Nicotinamide adenine dinucleotide | cytosol | 1.1.1.1 | WGS_RS17720 or WGS_RS02495 or WP_000737378.1 or WGS_RS22110 or WGS_RS06040 or WP_001519241.1 or WGS_RS20400 or WP_000234751.1 or WGS_RS16850 or WGS_RS04560 or WP_001058819.1 | -
L_AROND: Arogenate dehydrogenase (NAD+) | L-Arogenate + Nicotinamide adenine dinucleotide <=> Carbon dioxide + Nicotinamide adenine dinucleotide - reduced + L-tyrosine | cytosol | 1.3.1.43 | 1169366.3.2466_10_23.peg | -
2IMZS: 2-iminoacetate synthase | S-Adenosyl-L-methionine + Nicotinamide adenine dinucleotide phosphate - reduced + L-tyrosine <=> 5-Deoxyadenosine + proton + Iminoglycine + L-methionine + Nicotinamide adenine dinucleotide phosphate + p-Cresol | cytosol | - | 1169366.3.3985.peg | -
TYRTA: Tyrosine Transaminase | 2-Oxoglutarate + L-tyrosine <=> 3-(4-hydroxyphenyl)pyruvate + L-glutamate | cytosol | 2.6.1.1, 2.6.1.5, 2.6.1.57, 2.6.1.9 | 1169366.3.138_21.peg or 1169366.3.1922_20.peg or 1169366.3.4054_16.peg or 1169366.3.4437_21.peg or 1169366.3.787_16_21.peg or 1169366.3.787_16_21.peg or 1169366.3.882_21.peg | -
34HPPOR: 4-Hydroxyphenylpyruvate:Oxygen Oxidoreductase | 3-(4-hydroxyphenyl)pyruvate + O2 => Carbon dioxide + homogentisate | cytosol | 1.13.11.27 | WGS_RS02790 or WGS_RS02790 | -
34HPPORdc: 4-Hydroxyphenylpyruvate:oxygen oxidoreductase (decarboxylating) | 2 3-(4-hydroxyphenyl)pyruvate + O2 => 2 4-hydroxyphenylacetate + 2 Carbon dioxide | cytosol | - | WP_000815373.1 | -
MPTI: 3-Maleylpyruvate cis-trans-isomerase | Maleylpyruvate <=> 3-Fumarylpyruvate | cytosol | - | WP_000861339.1 | -
PPND: prephenate dehydrogenase | Nicotinamide adenine dinucleotide + Prephenate => 3-(4-hydroxyphenyl)pyruvate + Carbon dioxide + Nicotinamide adenine dinucleotide - reduced | cytosol | 1.3.1.12 | 1169366.3.2466_10_23.peg | -
PPND2: PrephenateNADP+ oxidoreductase(decarboxylating) | Nicotinamide adenine dinucleotide phosphate + Prephenate => 3-(4-hydroxyphenyl)pyruvate + Carbon dioxide + Nicotinamide adenine dinucleotide phosphate - reduced | cytosol | 1.3.1.13 | WGS_RS11325 | -

Genes: 1169366.3.3985.peg, WGS_RS17720, WGS_RS02495, WP_000737378.1, WGS_RS22110, WGS_RS06040, WP_001519241.1, WGS_RS20400, WP_000234751.1, WGS_RS16850, WGS_RS04560, WP_001058819.1, WGS_RS02790, WP_000815373.1, 1169366.3.2466_10_23.peg, WP_000861339.1, WGS_RS11325, 1169366.3.138_21.peg, 1169366.3.1922_20.peg, 1169366.3.4054_16.peg, 1169366.3.4437_21.peg, 1169366.3.787_16_21.peg, 1169366.3.882_21.peg